Folate Metabolism in Dialister invisus DSM 15470
Subsystem of Dialister invisus DSM 15470 (cgj-tang/MAMBO_MCMC_run), a genome-scale metabolic model of Dialister invisus DSM 15470. It holds 18 reactions and 14 genes.
The model file names no subsystems; reactions are grouped by the subsystem or pathway that their identifiers have in BiGG, VMH, KEGG or MetaCyc, so a group may be only a fragment of its pathway.

1. Meso-diaminopimelate D-dehydrogenase, EC 1.4.1.16
   meso-2,6-Diaminoheptanedioate + H2O + NADP+ <=> H+ + L-2-Amino-6-oxopimelate + NADPH + Ammonium  (cytosol)
   Genes: g.2571.peg.1091 [g121]

2. dihydrofolate reductase, EC 1.5.1.3
   7,8-Dihydrofolate + NADP+ <=> Folate + NADPH  (cytosol)
   Genes: g.2571.peg.749 [g128]

3. dihydroneopterin aldolase, EC 4.1.2.25
   Dihydroneopterin => 6-hydroxymethyl dihydropterin + glycolaldehyde  (cytosol)
   Genes: 592028.3.peg.490 [g131]

4. aminomethyltransferase
   5-formyltetrahydrofolate(2-) + H+ <=> H2O + 5,10-Methenyltetrahydrofolate  (cytosol)
   Genes: g.2571.peg.1411 [g167]

5. Formiminotetrahydrofolate cyclodeaminase (EC 4.3.1.4), EC 3.2.1.18
   5-Formiminotetrahydrofolate + 2 H+ <=> 5,10-Methenyltetrahydrofolate + Ammonium  (cytosol)
   Genes: g.2571.peg.123 [g168]

6. methenyltetrahydrofolate cyclohydrolase, EC 3.5.4.9
   H2O + 5,10-Methenyltetrahydrofolate <=> 10-Formyltetrahydrofolate + H+  (cytosol)
   Genes: g.2571.peg.1056 [g176] or (g.2571.peg.1904 [g116] and g.2571.peg.1904 [g116])

7. folylpolyglutamate synthetase (10fthf), EC 6.3.2.17
   10-Formyltetrahydrofolate + ATP + 4 L-glutamate(1-) => 10-formyltetrahydrofolate-[Glu](5) + ADP + 3 H2O + H+ + phosphate  (cytosol)
   Genes: g.2571.peg.1374 [g169] and g.2571.peg.1374 [g169]

8. methylenetetrahydrofolate dehydrogenase (NADP), EC 1.5.1.5
   5,10-Methylenetetrahydrofolate + NADP+ <=> 5,10-Methenyltetrahydrofolate + NADPH  (cytosol)
   Genes: g.2571.peg.1904 [g116] and g.2571.peg.1904 [g116]

9. methylenetetrahydrofolate dehydrogenase (NAD), EC 1.5.1.5
   5,10-Methylenetetrahydrofolate + NAD+ <=> 5,10-Methenyltetrahydrofolate + NADH  (cytosol)

10. 5-formethyltetrahydrofolate cyclo-ligase, EC 6.3.3.2
   5-formyltetrahydrofolate(2-) + ATP => ADP + 5,10-Methenyltetrahydrofolate + phosphate  (cytosol)
   Genes: g.2571.peg.1384 [g175]

11. Glutamate formiminotransferase (EC 2.1.2.5) @ Glutamate formyltransferase
   5-Formiminotetrahydrofolate + L-glutamate(1-) <=> N-Formimidoyl-L-glutamate + H+ + 5,6,7,8-Tetrahydrofolate  (cytosol)
   Genes: g.2571.peg.1142 [g196]

12. folylpolyglutamate synthetase, EC 6.3.2.17
   ATP + 4 L-glutamate(1-) + 5,6,7,8-Tetrahydrofolate => pentaglutamyl folate (THF) + ADP + 3 H2O + H+ + phosphate  (cytosol)
   Genes: 592028.3.peg.693 [g130]

13. TetrahydrofolateL-glutamate gamma-ligase (ADP-forming), EC 6.3.2.17
   ATP + L-glutamate(1-) + 5,6,7,8-Tetrahydrofolate => ADP + H+ + phosphate + Tetrahydrofolyl-[Glu](2)  (cytosol)
   Genes: g.2571.peg.1374 [g169] and g.2571.peg.1374 [g169]

14. Formate-tetrahydrofolate ligase, EC 6.3.2.17
   ATP + Formate + 5,6,7,8-Tetrahydrofolate => 10-Formyltetrahydrofolate + ADP + phosphate  (cytosol)
   Genes: g.2571.peg.1056 [g176]

15. Glycine Cleavage System, EC 2.1.2.10
   Glycine + NAD+ + 5,6,7,8-Tetrahydrofolate => CO2 + 5,10-Methylenetetrahydrofolate + NADH + Ammonium  (cytosol)
   Genes: g.2571.peg.1411 [g167]

16. methylenetetrahydrofolate reductase NADPH2, EC 1.5.1.20
   5-Methyltetrahydrofolate + NADP+ <=> 2 H+ + 5,10-Methylenetetrahydrofolate + NADPH  (cytosol)
   Genes: Unknown [g8]

17. 2-amino-4-hydroxy-6-hydroxymethyldihydropteridine diphosphokinase, EC 2.7.6.3
   2-Amino-4-hydroxy-6-hydroxymethyl-7,8-dihydropteridine + ATP => 2-Amino-4-hydroxy-6-hydroxymethyl-7,8-dihydropteridine diphosphate + AMP + H+  (cytosol)
   Genes: g.2571.peg.1806 [g217]

18. dihydropteroate synthase, EC 2.5.1.15
   2-Amino-4-hydroxy-6-hydroxymethyl-7,8-dihydropteridine diphosphate + 4-Aminobenzoate => Dihydropteroate + Diphosphate  (cytosol)
   Genes: g.2571.peg.1156 [g136]